Bile acid metabolism in Bacillus subtilis str. 168
Subsystem of AGORA 1.03 Bacillus subtilis str. 168, a genome-scale metabolic model of Bacillus subtilis str. 168. It holds 4 reactions and 1 gene.

- glycochenodeoxycholate + Water → chenodeoxycholate + Glycine + proton in the extracellular space. Glycochenodeoxycholate hydrolysis by bile salt hydrolase (EC 3.5.1.24), encoded by 224308.113.peg.4068.
- glycocholate + Water → Cholate + Glycine + proton in the extracellular space. Glycocholate hydrolysis by bile salt hydrolase (EC 3.5.1.24), encoded by 224308.113.peg.4068.
- Water + taurochenodeoxycholate → chenodeoxycholate + proton + Taurine in the extracellular space. Taurochenodeoxycholate hydrolysis by bile salt hydrolase (EC 3.5.1.24, EC 3.5.1.74), encoded by 224308.113.peg.4068.
- Water + taurocholate → Cholate + proton + Taurine in the extracellular space. Taurocholate hydrolysis by bile salt hydrolase (EC 3.5.1.24), encoded by 224308.113.peg.4068.